A KEGG organism pathway
Organism: Janthinobacterium sp. 1_2014MBL_MicDiv (Prokaryotes > Bacteria > Betaproteobacteria > Janthinobacterium)
The steps and any description are KEGG's general ones. This genome's genes are matched to them by orthology.

Reaction sequence 1
(1) L-Aspartate => 4-Phospho-L-aspartate. ATP + L-Aspartate <=> ADP + 4-Phospho-L-aspartate (R00480, EC 2.7.2.4). Catalysed by aspartate kinase: YQ44_16855.
(2) 4-Phospho-L-aspartate => L-Aspartate 4-semialdehyde. L-Aspartate 4-semialdehyde + Orthophosphate + NADP+ <=> 4-Phospho-L-aspartate + NADPH + H+ (R02291, EC 1.2.1.11). Catalysed by aspartate-semialdehyde dehydrogenase: YQ44_05595.
(3) L-Aspartate 4-semialdehyde <=> L-Homoserine. L-Homoserine + NAD+ <=> L-Aspartate 4-semialdehyde + NADH + H+ (R01773, EC 1.1.1.3). Catalysed by homoserine dehydrogenase: YQ44_05825. Alternatively: L-Homoserine + NADP+ <=> L-Aspartate 4-semialdehyde + NADPH + H+ (R01775, EC 1.1.1.3). Catalysed by homoserine dehydrogenase: YQ44_05825.
(4) L-Homoserine => O-Phospho-L-homoserine. ATP + L-Homoserine <=> ADP + O-Phospho-L-homoserine (R01771, EC 2.7.1.39). Catalysed by homoserine kinase type II: YQ44_23040.
(5) O-Phospho-L-homoserine => L-Threonine. O-Phospho-L-homoserine + H2O <=> L-Threonine + Orthophosphate (R01466, EC 4.2.3.1). Catalysed by threonine synthase: YQ44_13220.

Reaction sequence 2
(1) 3-Phospho-D-glycerate <=> 3-Phosphonooxypyruvate. 3-Phospho-D-glycerate + NAD+ <=> 3-Phosphonooxypyruvate + NADH + H+ (R01513, EC 1.1.1.95). Catalysed by D-3-phosphoglycerate dehydrogenase / 2-oxoglutarate reductase: YQ44_27735.
(2) 3-Phosphonooxypyruvate <=> O-Phospho-L-serine. O-Phospho-L-serine + 2-Oxoglutarate <=> 3-Phosphonooxypyruvate + L-Glutamate (R04173, EC 2.6.1.52). Catalysed by phosphoserine aminotransferase: YQ44_20285.
(3) O-Phospho-L-serine => L-Serine. O-Phospho-L-serine + H2O <=> L-Serine + Orthophosphate (R00582, EC 3.1.3.3). Catalysed by phosphoserine phosphatase: YQ44_09785.

Reaction sequence 3
(1) Glycine + Lipoylprotein <=> [Protein]-S8-aminomethyldihydrolipoyllysine + CO2 (R03425, EC 1.4.4.2). Catalysed by glycine cleavage system P protein (glycine dehydrogenase): YQ44_14795.
(2) [Protein]-S8-aminomethyldihydrolipoyllysine + Tetrahydrofolate <=> Dihydrolipoylprotein + 5,10-Methylenetetrahydrofolate + Ammonia (R04125, EC 2.1.2.10). Catalysed by glycine cleavage system T protein (aminomethyltransferase): YQ44_14785.
(3) Dihydrolipoylprotein => Lipoylprotein. Dihydrolipoylprotein + NAD+ <=> Lipoylprotein + NADH + H+ (R03815, EC 1.8.1.4). Catalysed by dihydrolipoyl dehydrogenase: YQ44_06450, YQ44_03985, YQ44_27540.
(4) From the substrate of step 2: Glycine + Tetrahydrofolate => Ammonia + 5,10-Methylenetetrahydrofolate. Glycine + Tetrahydrofolate + NAD+ <=> 5,10-Methylenetetrahydrofolate + Ammonia + CO2 + NADH + H+ (R01221, EC 1.4.1.27). Catalysed by glycine cleavage system P protein (glycine dehydrogenase): YQ44_14795; dihydrolipoyl dehydrogenase: YQ44_06450, YQ44_03985, YQ44_27540; glycine cleavage system T protein (aminomethyltransferase): YQ44_14785; glycine cleavage system H protein: YQ44_14790.

Reaction sequence 4
(1) L-Serine + L-Homocysteine => L-Cystathionine. L-Serine + L-Homocysteine <=> L-Cystathionine + H2O (R01290, EC 4.2.1.22). Catalysed by cystathionine beta-synthase: YQ44_09315.
(2) L-Cystathionine <=> L-Cysteine. L-Cystathionine + H2O <=> L-Cysteine + Ammonia + 2-Oxobutanoate (R01001, EC 4.4.1.1). Catalysed by cystathionine gamma-lyase: YQ44_09310.

Further reactions
Glycine <=> L-Serine. 5,10-Methylenetetrahydrofolate + Glycine + H2O <=> Tetrahydrofolate + L-Serine (R00945, EC 2.1.2.1). Catalysed by glycine hydroxymethyltransferase: glyA (YQ44_18945).
L-Serine => Pyruvate. L-Serine <=> Pyruvate + Ammonia (R00220, EC 4.3.1.17, 4.3.1.19). Catalysed by L-serine dehydratase: YQ44_13230; threonine dehydratase: YQ44_24495; L-serine/L-threonine ammonia-lyase: YQ44_08390.
Glycine <=> L-2-Amino-3-oxobutanoic acid. Acetyl-CoA + Glycine <=> CoA + L-2-Amino-3-oxobutanoic acid (R00371, EC 2.3.1.29). Catalysed by glycine C-acetyltransferase: YQ44_13240.
L-Threonine => 2-Oxobutanoate. L-Threonine <=> 2-Oxobutanoate + Ammonia (R00996, EC 4.3.1.19). Catalysed by threonine dehydratase: YQ44_24495; L-serine/L-threonine ammonia-lyase: YQ44_08390.
D-Serine <=> Pyruvate. D-Serine <=> Pyruvate + Ammonia (R00221, EC 4.3.1.18). Catalysed by D-serine dehydratase: YQ44_13460.
L-Serine => L-Cysteine. L-Serine + Hydrogen sulfide <=> L-Cysteine + H2O (R00891, EC 4.2.1.22). Catalysed by cystathionine beta-synthase: YQ44_09315.
L-Serine => Phosphatidylserine. CDP-diacylglycerol + L-Serine <=> CMP + Phosphatidylserine (R01800, EC 2.7.8.8). Catalysed by CDP-diacylglycerol---serine O-phosphatidyltransferase: YQ44_07070, YQ44_00055.
L-Serine => L-Tryptophan. L-Serine + Indoleglycerol phosphate <=> L-Tryptophan + D-Glyceraldehyde 3-phosphate + H2O (R02722, EC 4.2.1.20). Catalysed by tryptophan synthase alpha chain: YQ44_05620; tryptophan synthase beta chain: YQ44_05615.
D-Glycerate <=> Hydroxypyruvate. D-Glycerate + NAD+ <=> Hydroxypyruvate + NADH + H+ (R01388, EC 1.1.1.29, 1.1.1.81). Catalysed by glycerate dehydrogenase: YQ44_08705; glyoxylate/hydroxypyruvate reductase: YQ44_27030.
D-Glycerate <=> Hydroxypyruvate. D-Glycerate + NADP+ <=> Hydroxypyruvate + NADPH + H+ (R01392, EC 1.1.1.79, 1.1.1.81). Catalysed by glyoxylate/hydroxypyruvate reductase: YQ44_27030.
D-Glycerate => 2-Phospho-D-glycerate. D-Glycerate + ATP <=> 2-Phospho-D-glycerate + ADP (R08572, EC 2.7.1.165). Catalysed by glycerate 2-kinase: YQ44_18545.
2-Phospho-D-glycerate <=> 3-Phospho-D-glycerate (R01518, EC 5.4.2.11). Catalysed by 2,3-bisphosphoglycerate-dependent phosphoglycerate mutase: gpmA (YQ44_25500); 2,3-bisphosphoglycerate-dependent phosphoglycerate mutase: YQ44_23195.

Compounds on the reference map, across all species
CO2; Ammonia; Pyruvate; Glycine; Glyoxylate; L-Aspartate; L-Serine; L-Tryptophan; L-Cysteine; Tetrahydrofolate; 2-Oxobutanoate; Choline; 5,10-Methylenetetrahydrofolate; Hydroxypyruvate; L-Threonine; 3-Phospho-D-glycerate; Sarcosine; D-Glycerate; L-Homoserine; Creatine; 5-Aminolevulinate; L-Aspartate 4-semialdehyde; Methylglyoxal; Betaine aldehyde; Guanidinoacetate; 2-Phospho-D-glycerate; Betaine; D-Serine; 1,3-Diaminopropane; O-Phospho-L-serine; N,N-Dimethylglycine; O-Phospho-L-homoserine; [Protein]-S8-aminomethyldihydrolipoyllysine; Aminoacetone; Lipoylprotein; L-Cystathionine; Phosphatidylserine; Dihydrolipoylprotein; 4-Phospho-L-aspartate; (R)-1-Aminopropan-2-ol; 3-Phosphonooxypyruvate; L-2,4-Diaminobutanoate; L-2-Amino-3-oxobutanoic acid; L-Allothreonine; Ectoine; N(gamma)-Acetyldiaminobutyrate; 5-Hydroxyectoine; N(alpha)-Acetyl-L-2,4-diaminobutyrate

This pathway is Glycine, serine and threonine metabolism - Janthinobacterium sp. 1_2014MBL_MicDiv.
KEGG pathway jaz00260
Class: Metabolism > Amino acid metabolism

Serine is derived from 3-phospho-D-glycerate, an intermediate of glycolysis, and glycine is derived from serine. Threonine is an essential amino acid, which animals cannot synthesize. In bacteria and plants, threonine is derived from aspartate.

Modules complete in this genome
Serine biosynthesis, glycerate-3P => serine (M00020)
Cysteine biosynthesis, homocysteine + serine => cysteine (M00338)
Threonine biosynthesis, aspartate => homoserine => threonine (M00018)
Glycine cleavage system (M00621)

Related pathways
Glycolysis / Gluconeogenesis; Citrate cycle (TCA cycle); Purine metabolism; Alanine, aspartate and glutamate metabolism; Cysteine and methionine metabolism; Valine, leucine and isoleucine biosynthesis; Lysine biosynthesis; Arginine and proline metabolism; Cyanoamino acid metabolism; D-Amino acid metabolism; Glycerophospholipid metabolism; Pyruvate metabolism; Glyoxylate and dicarboxylate metabolism; Propanoate metabolism; Methane metabolism; Porphyrin metabolism; Sulfur metabolism
